One subsystem of Microcystis_aeruginosa_PCC_9809_net_KBase_model (jackmeersman/ComputationalBiologyResearch), a genome-scale metabolic model of Microcystis aeruginosa PCC 9809: 4 reactions and 3 genes.
The model file names no subsystems; reactions are grouped by the subsystem or pathway that their identifiers have in BiGG, VMH, KEGG or MetaCyc, so a group may be only a fragment of its pathway.

- Biotinyl-5-AMP + Apo-[carboxylase] <=> AMP + H+ + Holo-[carboxylase] in the cytosol_0. Biotinyl-5'-AMP:apo-[carboxylase] ligase (AMP-forming) (EC 6.3.4.10, 6.3.4.11, 6.3.4.15), encoded by kb|g.24956.CDS.11.
- PPi + Biotinyl-5-AMP => ATP + BIOT in the cytosol_0. Biotin:CoA ligase (AMP-forming) (EC 6.2.1.11, 6.3.4.10, 6.3.4.11), encoded by kb|g.24956.CDS.11.
- ATP + CO2 + 7-8-Diaminononanoate => ADP + Phosphate + 3 H+ + Dethiobiotin in the cytosol_0. 7,8-Diaminononanoate:carbon-dioxide cyclo-ligase (EC 6.3.3.3), encoded by kb|g.24956.CDS.789.
- L-Alanine + H+ + Pimeloyl-CoA => CoA + CO2 + 8-Amino-7-oxononanoate in the cytosol_0. 6 Carboxyhexanoyl CoA L alanine C carboxyhexanoyltransferase decarboxylating (EC 2.3.1.47), encoded by kb|g.24956.CDS.752.

Genes: kb|g.24956.CDS.11, kb|g.24956.CDS.789, kb|g.24956.CDS.752

Subsystem: Biotin metabolism